One subsystem of S34_minglc_871_04-11-2021 (andreas-wagner-uzh/community-assembly-2022), a genome-scale metabolic model of an organism or community that the file does not name: 775 reactions (part 3 of 3).
The model file names no subsystems; reactions are grouped by the subsystem or pathway that their identifiers have in BiGG, VMH, KEGG or MetaCyc, so a group may be only a fragment of its pathway.

reaction | equation | compartment | EC | gene rule | PMID
ijo1366_T_ECOLI_1445_5DGLCNt2rpp | H+ [periplasm] + 5dglcn [periplasm] ⇌ H+ [cytosol] + 5dglcn [cytosol] | several | - | - | -
ijo1366_T_ECOLI_1952_METSOX2tex | metsox-R-L [extracellular space] ⇌ metsox-R-L [periplasm] | several | - | - | -
T_ECOLI_1589_METSOX2abcpp | H2O [cytosol] + ATP [cytosol] + metsox-R-L [periplasm] → ADP [cytosol] + Phosphate [cytosol] + H+ [cytosol] + metsox-R-L [cytosol] | several | - | - | -
L-methionine R-oxide transport via ABC system (periplasm) | H2O [cytosol] + ATP [cytosol] + metsox-R-L [periplasm] → ADP [cytosol] + Phosphate [cytosol] + H+ [cytosol] + L-methionine-R-sulfoxide; C15998 [cytosol] | several | - | - | -
ijo1366_T_ECOLI_2057_UDPGtex | udpg [extracellular space] ⇌ udpg [periplasm] | several | - | - | -
ijo1366_T_ECOLI_1832_GTHRDtex | gthrd [extracellular space] ⇌ gthrd [periplasm] | several | - | - | -
ijo1366_T_ECOLI_1571_GTHRDabcpp | H2O [cytosol] + ATP [cytosol] + gthrd [periplasm] → ADP [cytosol] + Phosphate [cytosol] + GSH [cytosol] + H+ [cytosol] | several | - | - | -
ijo1366_T_ECOLI_1570_GTHRDabc2pp | H2O [cytosol] + ATP [cytosol] + GSH [cytosol] → ADP [cytosol] + Phosphate [cytosol] + gthrd [periplasm] + H+ [cytosol] | several | - | - | -
ijo1366_T_ECOLI_1941_MALTTRtexi | malttr [extracellular space] → malttr [periplasm] | several | - | - | -
ijo1366_T_ECOLI_1585_MALTTRabcpp | H2O [cytosol] + ATP [cytosol] + malttr [periplasm] → ADP [cytosol] + Phosphate [cytosol] + H+ [cytosol] + malttr [cytosol] | several | - | - | -
T_ECOLI_282_DM_AACALD | aacald [cytosol] → aacald [extracellular space] | several | - | - | -
ijo1366_T_ECOLI_1490_ALLtex | all-D [extracellular space] ⇌ all-D [periplasm] | several | - | - | -
ijo1366_T_ECOLI_1491_ALLabcpp | H2O [cytosol] + ATP [cytosol] + all-D [periplasm] → ADP [cytosol] + Phosphate [cytosol] + H+ [cytosol] + all-D [cytosol] | several | - | - | -
T_ECOLI_1783_GALCTNLtex | galctn-L [extracellular space] ⇌ galctn-L [periplasm] | several | - | - | -
T_ECOLI_1784_GALCTNLt2pp | H+ [periplasm] + galctn-L [periplasm] → H+ [cytosol] + galctn-L [cytosol] | several | - | - | -
ijo1366_T_ECOLI_1465_ACSERtpp | O-Acetyl-L-serine [cytosol] → acser [periplasm] | several | - | - | -
ijo1366_T_ECOLI_2045_TREtex | tre [extracellular space] ⇌ tre [periplasm] | several | - | - | -
ijo1366_T_ECOLI_2003_TREptspp | Phosphoenolpyruvate [cytosol] + tre [periplasm] → Pyruvate [cytosol] + tre6p [cytosol] | several | - | - | -
ijo1366_T_ECOLI_1816_GLYBtex | glyb [extracellular space] ⇌ glyb [periplasm] | several | - | - | -
ijo1366_T_ECOLI_1568_GLYBabcpp | H2O [cytosol] + ATP [cytosol] + glyb [periplasm] → ADP [cytosol] + Phosphate [cytosol] + H+ [cytosol] + glyb [cytosol] | several | - | - | -
ijo1366_T_ECOLI_1817_GLYBt2pp | H+ [periplasm] + glyb [periplasm] → H+ [cytosol] + glyb [cytosol] | several | - | - | -
ijo1366_ECOLI_1579_LIPACabcpp_nottransport | H2O [cytosol] + ATP [cytosol] + Cold adapted KDO(2)-lipid (A) [cytosol] → ADP [cytosol] + Phosphate [cytosol] + H+ [cytosol] + lipa_cold [periplasm] | several | - | - | -
ECOLI_1931_CLIPAtex_nottransport | lipa_cold [periplasm] → lipa_cold [extracellular space] | several | - | - | -
Cold lipid A transport via ABC system (periplasm to extracellular) | H2O [cytosol] + ATP [cytosol] + lipa_cold [periplasm] → ADP [cytosol] + Phosphate [cytosol] + H+ [cytosol] + lipa_cold [extracellular space] | several | - | - | -
ijo1366_T_ECOLI_1741_FE3HOXtonex | H+ [periplasm] + fe3hox [extracellular space] → H+ [cytosol] + fe3hox [periplasm] | several | - | - | -
ijo1366_T_ECOLI_1555_FE3HOXabcpp | H2O [cytosol] + ATP [cytosol] + fe3hox [periplasm] → ADP [cytosol] + Phosphate [cytosol] + H+ [cytosol] + fe3hox [cytosol] | several | - | - | -
ijo1366_T_ECOLI_1869_PIt2rpp | Phosphate [periplasm] + H+ [periplasm] ⇌ Phosphate [cytosol] + H+ [cytosol] | several | - | - | -
ijo1366_T_ECOLI_2006_PItex | pi [extracellular space] ⇌ Phosphate [periplasm] | several | - | - | -
ijo1366_T_ECOLI_1939_MALTHXtexi | malthx [extracellular space] → malthx [periplasm] | several | - | - | -
ijo1366_T_ECOLI_1583_MALTHXabcpp | H2O [cytosol] + ATP [cytosol] + malthx [periplasm] → ADP [cytosol] + Phosphate [cytosol] + H+ [cytosol] + Maltohexaose [cytosol] | several | - | - | -
ijo1366_T_ECOLI_1688_CYTDtex | cytd [extracellular space] ⇌ cytd [periplasm] | several | - | - | -
ijo1366_T_ECOLI_1690_CYTDt2rpp | H+ [periplasm] + cytd [periplasm] ⇌ H+ [cytosol] + cytd [cytosol] | several | - | - | -
ijo1366_T_ECOLI_1689_CYTDt2pp | H+ [periplasm] + cytd [periplasm] → H+ [cytosol] + cytd [cytosol] | several | - | - | -
ijo1366_T_ECOLI_1495_ANHGMtex | anhgm [extracellular space] ⇌ anhgm [periplasm] | several | - | - | -
ijo1366_ECOLI_1496_AGMt2pp_nottransport | H+ [periplasm] + anhgm [periplasm] → H+ [cytosol] + N-Acetyl-D-glucosamine(anhydrous)N-Acetylmuramic acid [cytosol] | several | - | - | -
ijo1366_T_ECOLI_2037_TCYNTtex | tcynt [extracellular space] ⇌ tcynt [periplasm] | several | - | - | -
ijo1366_T_ECOLI_2047_TSULtex | tsul [extracellular space] ⇌ tsul [periplasm] | several | - | - | -
ijo1366_T_ECOLI_1637_TSULabcpp | H2O [cytosol] + ATP [cytosol] + tsul [periplasm] → ADP [cytosol] + Phosphate [cytosol] + H+ [cytosol] + tsul [cytosol] | several | - | - | -
ijo1366_T_ECOLI_1814_GLYALDtex | glyald [extracellular space] ⇌ glyald [periplasm] | several | - | - | -
ijo1366_T_ECOLI_1815_GLYALDtpp | glyald [periplasm] ⇌ glyald [cytosol] | several | - | - | -
ijo1366_T_ECOLI_2052_TYRtex | tyr-L [extracellular space] ⇌ tyr-L [periplasm] | several | - | - | -
ijo1366_T_ECOLI_1886_TYRt2rpp | H+ [periplasm] + tyr-L [periplasm] ⇌ H+ [cytosol] + L-Tyrosine [cytosol] | several | - | - | -
ijo1366_T_ECOLI_1834_GUAtex | gua [extracellular space] ⇌ gua [periplasm] | several | - | - | -
ijo1366_T_ECOLI_1836_GUAtpp | gua [periplasm] ⇌ gua [cytosol] | several | - | - | -
ijo1366_T_ECOLI_1835_GUAt2pp | H+ [periplasm] + gua [periplasm] → H+ [cytosol] + gua [cytosol] | several | - | - | -
ijo1366_T_ECOLI_1404_2AGPE120tipp | 2agpe120 [periplasm] → 2-Acyl-sn-glycero-3-phosphoethanolamine (n-C12:0) [cytosol] | several | - | - | -
ijo1366_T_ECOLI_1919_INStex | ins [extracellular space] ⇌ ins [periplasm] | several | - | - | -
ijo1366_T_ECOLI_1847_INSt2rpp | H+ [periplasm] + ins [periplasm] ⇌ H+ [cytosol] + ins [cytosol] | several | - | - | -
ijo1366_T_ECOLI_1846_INSt2pp | H+ [periplasm] + ins [periplasm] → H+ [cytosol] + ins [cytosol] | several | - | - | -
ijo1366_T_ECOLI_1482_DALAtex | ala-D [extracellular space] ⇌ ala-D [periplasm] | several | - | - | -
ijo1366_T_ECOLI_1483_DALAt2pp | H+ [periplasm] + ala-D [periplasm] → H+ [cytosol] + D-Alanine [cytosol] | several | - | - | -
ijo1366_T_ECOLI_1882_THYMt3pp | H+ [periplasm] + thym [cytosol] → H+ [cytosol] + thym [periplasm] | several | - | - | -
ijo1366_T_ECOLI_1492_ALLTNtex | alltn [extracellular space] ⇌ alltn [periplasm] | several | - | - | -
ijo1366_T_ECOLI_1493_ALLTNt2rpp | H+ [periplasm] + alltn [periplasm] ⇌ H+ [cytosol] + alltn [cytosol] | several | - | - | -
ijo1366_T_ECOLI_1616_PG180abcpp | H2O [cytosol] + ATP [cytosol] + Phosphatidylglycerol (dioctadecanoyl, n-C18:0) [cytosol] → ADP [cytosol] + Phosphate [cytosol] + H+ [cytosol] + pg180 [periplasm] | several | - | - | -
ijo1366_T_ECOLI_1771_G3PItex | g3pi [extracellular space] ⇌ g3pi [periplasm] | several | - | - | -
ijo1366_T_ECOLI_1562_G3PIabcpp | H2O [cytosol] + ATP [cytosol] + g3pi [periplasm] → ADP [cytosol] + Phosphate [cytosol] + H+ [cytosol] + g3pi [cytosol] | several | - | - | -
ijo1366_T_ECOLI_2038_THMtex | thm [extracellular space] ⇌ thm [periplasm] | several | - | - | -
ijo1366_T_ECOLI_1635_THMabcpp | H2O [cytosol] + ATP [cytosol] + thm [periplasm] → ADP [cytosol] + Phosphate [cytosol] + H+ [cytosol] + thm [cytosol] | several | - | - | -
ijo1366_T_ECOLI_1462_ACNAMtex | acnam [extracellular space] ⇌ acnam [periplasm] | several | - | - | -
ijo1366_T_ECOLI_1463_ACNAMt2pp | H+ [periplasm] + acnam [periplasm] → H+ [cytosol] + acnam [cytosol] | several | - | - | -
ijo1366_T_ECOLI_1980_NMNtex | nmn [extracellular space] ⇌ nmn [periplasm] | several | - | - | -
ijo1366_T_ECOLI_1899_NMNt7pp | H2O [cytosol] + nmn [periplasm] → H+ [cytosol] + ribose-5-phosphate [cytosol] + Nicotinamide [cytosol] | several | - | - | -
ijo1366_T_ECOLI_1981_NMNPtpp | nmn [periplasm] → Nicotinamide ribonucleotide [cytosol] | several | - | - | -
ijo1366_T_ECOLI_1611_PG120abcpp | H2O [cytosol] + ATP [cytosol] + Phosphatidylglycerol (didodecanoyl, n-C12:0) [cytosol] → ADP [cytosol] + Phosphate [cytosol] + H+ [cytosol] + pg120 [periplasm] | several | - | - | -
ijo1366_T_ECOLI_2059_UDPGLCURtex | udpglcur [extracellular space] ⇌ udpglcur [periplasm] | several | - | - | -
T_ECOLI_270_DM_5DRIB | 5'-deoxyribose [cytosol] → 5'-deoxyribose [extracellular space] | several | - | - | -
ijo1366_T_ECOLI_2072_XYLtex | xyl-D [extracellular space] ⇌ xyl-D [periplasm] | several | - | - | -
ijo1366_T_ECOLI_1640_XYLabcpp | H2O [cytosol] + ATP [cytosol] + xyl-D [periplasm] → ADP [cytosol] + Phosphate [cytosol] + H+ [cytosol] + xyl-D [cytosol] | several | - | - | -
ijo1366_T_ECOLI_1894_XYLt2pp | H+ [periplasm] + xyl-D [periplasm] → H+ [cytosol] + xyl-D [cytosol] | several | - | - | -
ijo1366_T_ECOLI_1411_2AGPG120tipp | 2agpg120 [periplasm] → 2-Acyl-sn-glycero-3-phosphoglycerol (n-C12:0) [cytosol] | several | - | - | -
ijo1366_T_ECOLI_2004_PHEtex | phe-L [extracellular space] ⇌ phe-L [periplasm] | several | - | - | -
ijo1366_T_ECOLI_1868_PHEt2rpp | phe-L [periplasm] + H+ [periplasm] ⇌ L-Phenylalanine [cytosol] + H+ [cytosol] | several | - | - | -
ijo1366_ECOLI_2055_UDCPPtppi_nottransport | udcpp [periplasm] → Undecaprenylphosphate [cytosol] | several | - | - | -
ijo1366_T_ECOLI_1825_GLYCLTtex | glyclt [extracellular space] ⇌ glyclt [periplasm] | several | - | - | -
ijo1366_T_ECOLI_1943_MANtex | man [extracellular space] ⇌ man [periplasm] | several | - | - | -
ijo1366_T_ECOLI_1944_MANptspp | Phosphoenolpyruvate [cytosol] + man [periplasm] → Pyruvate [cytosol] + man6p [cytosol] | several | - | - | -
ijo1366_T_ECOLI_1698_DDCAtexi | ddca [extracellular space] → ddca [periplasm] | several | - | - | -
ijo1366_ECOLI_1530_FACOAL120t2pp_nottransport | ATP [cytosol] + CoA [cytosol] + H+ [periplasm] + ddca [periplasm] → PPi [cytosol] + AMP [cytosol] + H+ [cytosol] + ddcacoa [cytosol] | several | - | - | -
ijo1366_T_ECOLI_1467_ADEtex | ade [extracellular space] ⇌ ade [periplasm] | several | - | - | -
ijo1366_T_ECOLI_1468_ADEt2rpp | H+ [periplasm] + ade [periplasm] ⇌ H+ [cytosol] + Adenine [cytosol] | several | - | - | -
ijo1366_T_ECOLI_1733_FE2tex | fe2 [extracellular space] ⇌ Fe2+ [periplasm] | several | - | - | -
ijo1366_T_ECOLI_1551_FE2abcpp | H2O [cytosol] + ATP [cytosol] + Fe2+ [periplasm] → ADP [cytosol] + Phosphate [cytosol] + Fe2+ [cytosol] + H+ [cytosol] | several | - | - | -
ijo1366_T_ECOLI_1732_FE2t3pp | Fe2+ [cytosol] + H+ [periplasm] → Fe2+ [periplasm] + H+ [cytosol] | several | - | - | -
ijo1366_T_ECOLI_1735_FE2t2pp | Fe2+ [periplasm] + H+ [periplasm] → Fe2+ [cytosol] + H+ [cytosol] | several | - | - | -
ijo1366_T_ECOLI_1734_FE2tpp | Fe2+ [periplasm] → Fe2+ [cytosol] | several | - | - | -
ijo1366_T_ECOLI_1829_GSNtex | gsn [extracellular space] ⇌ gsn [periplasm] | several | - | - | -
ijo1366_T_ECOLI_1830_GSNt2pp | H+ [periplasm] + gsn [periplasm] → H+ [cytosol] + gsn [cytosol] | several | - | - | -
ijo1366_T_ECOLI_2068_XANtex | xan [extracellular space] ⇌ xan [periplasm] | several | - | - | -
ijo1366_T_ECOLI_1892_XANt2pp | H+ [periplasm] + xan [periplasm] → H+ [cytosol] + xan [cytosol] | several | - | - | -
ijo1366_T_ECOLI_2069_XANtpp | xan [periplasm] ⇌ xan [cytosol] | several | - | - | -
ijo1366_T_ECOLI_2054_UACGAMtex | uacgam [extracellular space] ⇌ uacgam [periplasm] | several | - | - | -
ijo1366_T_ECOLI_1699_DGMPtex | dgmp [extracellular space] ⇌ dGMP [periplasm] | several | - | - | -
ijo1366_T_ECOLI_1767_G1Ptex | g1p [extracellular space] ⇌ g1p [periplasm] | several | - | - | -
ijo1366_T_ECOLI_1623_PGP180abcpp | H2O [cytosol] + ATP [cytosol] + Phosphatidylglycerophosphate (dioctadecanoyl, n-C18:0) [cytosol] → ADP [cytosol] + Phosphate [cytosol] + H+ [cytosol] + pgp180 [periplasm] | several | - | - | -
ijo1366_T_ECOLI_1643_BUTtex | but [extracellular space] ⇌ but [periplasm] | several | - | - | -
ijo1366_T_ECOLI_1644_BUTt2rpp | H+ [periplasm] + but [periplasm] ⇌ H+ [cytosol] + but [cytosol] | several | - | - | -
ijo1366_T_ECOLI_1600_PA160abcpp | H2O [cytosol] + ATP [cytosol] + 1,2-dihexadecanoyl-sn-glycerol 3-phosphate [cytosol] → ADP [cytosol] + Phosphate [cytosol] + H+ [cytosol] + pa160 [periplasm] | several | - | - | -
ijo1366_T_ECOLI_1945_MAN6Ptex | man6p [extracellular space] ⇌ man6p [periplasm] | several | - | - | -
ijo1366_T_ECOLI_1946_MAN6Pt6_2pp | 2 Phosphate [cytosol] + man6p [periplasm] → 2 Phosphate [periplasm] + man6p [cytosol] | several | - | - | -
ijo1366_T_ECOLI_2013_PROtex | pro-L [extracellular space] ⇌ pro-L [periplasm] | several | - | - | -
ijo1366_T_ECOLI_1627_PROabcpp | H2O [cytosol] + ATP [cytosol] + pro-L [periplasm] → ADP [cytosol] + Phosphate [cytosol] + H+ [cytosol] + L-Proline [cytosol] | several | - | - | -
ijo1366_T_ECOLI_2008_PPAtex | ppa [extracellular space] ⇌ ppa [periplasm] | several | - | - | -
ijo1366_T_ECOLI_2036_TAURtex | taur [extracellular space] ⇌ taur [periplasm] | several | - | - | -
ijo1366_T_ECOLI_1634_TAURabcpp | H2O [cytosol] + ATP [cytosol] + taur [periplasm] → ADP [cytosol] + Phosphate [cytosol] + H+ [cytosol] + taur [cytosol] | several | - | - | -
ijo1366_T_ECOLI_1930_LEUtex | leu-L [extracellular space] ⇌ leu-L [periplasm] | several | - | - | -
ijo1366_T_ECOLI_1578_LEUabcpp | H2O [cytosol] + ATP [cytosol] + leu-L [periplasm] → ADP [cytosol] + Phosphate [cytosol] + H+ [cytosol] + L-Leucine [cytosol] | several | - | - | -
ijo1366_T_ECOLI_1854_LEUt2rpp | H+ [periplasm] + leu-L [periplasm] ⇌ H+ [cytosol] + L-Leucine [cytosol] | several | - | - | -
ijo1366_T_ECOLI_1982_NOtex | no [extracellular space] ⇌ no [periplasm] | several | - | - | -
ijo1366_T_ECOLI_1983_NOtpp | no [periplasm] ⇌ no [cytosol] | several | - | - | -
ijo1366_T_ECOLI_1409_2AGPE180tipp | 2agpe180 [periplasm] → 2-Acyl-sn-glycero-3-phosphoethanolamine (n-C18:0) [cytosol] | several | - | - | -
ijo1366_T_ECOLI_1669_CPGNtonex | H+ [periplasm] + cpgn [extracellular space] → H+ [cytosol] + cpgn [periplasm] | several | - | - | -
ijo1366_T_ECOLI_1541_CPGNabcpp | H2O [cytosol] + ATP [cytosol] + cpgn [periplasm] → ADP [cytosol] + Phosphate [cytosol] + H+ [cytosol] + cpgn [cytosol] | several | - | - | -
ijo1366_T_ECOLI_1715_DTMPtex | dtmp [extracellular space] ⇌ dtmp [periplasm] | several | - | - | -
ECOLI_1720_ENLIPAtex_nottransport | enlipa [periplasm] → enlipa [extracellular space] | several | - | - | -
ijo1366_T_ECOLI_1484_ALAtex | ala-L [extracellular space] ⇌ L-Alanine [periplasm] | several | - | - | -
ijo1366_T_ECOLI_1486_ALAt2pp | L-Alanine [periplasm] + H+ [periplasm] → L-Alanine [cytosol] + H+ [cytosol] | several | - | - | -
ijo1366_T_ECOLI_1485_ALAabcpp | H2O [cytosol] + ATP [cytosol] + L-Alanine [periplasm] → ADP [cytosol] + Phosphate [cytosol] + L-Alanine [cytosol] + H+ [cytosol] | several | - | - | -
ijo1366_T_ECOLI_1958_MNtex | mn2 [extracellular space] ⇌ mn2 [periplasm] | several | - | - | -
ijo1366_T_ECOLI_1959_MN2tpp | mn2 [periplasm] → Manganese [cytosol] | several | - | - | -
ijo1366_T_ECOLI_1861_MN2t3pp | Manganese [cytosol] + H+ [periplasm] → mn2 [periplasm] + H+ [cytosol] | several | - | - | -
ijo1366_T_ECOLI_1862_MNt2pp | mn2 [periplasm] + H+ [periplasm] → Manganese [cytosol] + H+ [cytosol] | several | - | - | -
ijo1366_T_ECOLI_1748_FEOXAMtonex | H+ [periplasm] + feoxam [extracellular space] → H+ [cytosol] + feoxam [periplasm] | several | - | - | -
ijo1366_T_ECOLI_1558_FEOXAMabcpp | H2O [cytosol] + ATP [cytosol] + feoxam [periplasm] → ADP [cytosol] + Phosphate [cytosol] + H+ [cytosol] + Generic ferrioxamine-Fe-III [cytosol] | several | - | - | -
ijo1366_T_ECOLI_1808_GLUtex | glu-L [extracellular space] ⇌ glu-L [periplasm] | several | - | - | -
ijo1366_T_ECOLI_1567_GLUabcpp | H2O [cytosol] + ATP [cytosol] + glu-L [periplasm] → ADP [cytosol] + Phosphate [cytosol] + L-Glutamate [cytosol] + H+ [cytosol] | several | - | - | -
ijo1366_T_ECOLI_1408_2AGPE161tipp | 2agpe161 [periplasm] → 2-Acyl-sn-glycero-3-phosphoethanolamine (n-C16:1) [cytosol] | several | - | - | -
ijo1366_T_ECOLI_1848_Kt3pp | H+ [periplasm] + K+ [cytosol] → H+ [cytosol] + k [periplasm] | several | - | - | -
ijo1366_T_ECOLI_1614_PG160abcpp | H2O [cytosol] + ATP [cytosol] + Phosphatidylglycerol (dihexadecanoyl, n-C16:0) [cytosol] → ADP [cytosol] + Phosphate [cytosol] + H+ [cytosol] + pg160 [periplasm] | several | - | - | -
ijo1366_T_ECOLI_1999_PACALDtex | pacald [extracellular space] ⇌ pacald [periplasm] | several | - | - | -
ijo1366_T_ECOLI_1867_PACALDt2rpp | H+ [periplasm] + pacald [periplasm] ⇌ H+ [cytosol] + pacald [cytosol] | several | - | - | -
ijo1366_T_ECOLI_1478_AKGtex | akg [extracellular space] ⇌ akg [periplasm] | several | - | - | -
ijo1366_T_ECOLI_1479_AKGt2rpp | akg [periplasm] + H+ [periplasm] ⇌ 2-Oxoglutarate [cytosol] + H+ [cytosol] | several | - | - | -
ijo1366_T_ECOLI_1605_PE140abcpp | H2O [cytosol] + ATP [cytosol] + Phosphatidylethanolamine (ditetradecanoyl, n-C14:0) [cytosol] → ADP [cytosol] + Phosphate [cytosol] + H+ [cytosol] + pe140 [periplasm] | several | - | - | -
ijo1366_T_ECOLI_1446_ACtex | ac [extracellular space] ⇌ ac [periplasm] | several | - | - | -
ijo1366_T_ECOLI_2021_RMNtex | rmn [extracellular space] ⇌ rmn [periplasm] | several | - | - | -
ijo1366_T_ECOLI_1875_RMNtpp | H+ [periplasm] + rmn [periplasm] → H+ [cytosol] + rmn [cytosol] | several | - | - | -
ijo1366_T_ECOLI_1736_FE3tex | fe3 [extracellular space] ⇌ fe3 [periplasm] | several | - | - | -
ijo1366_T_ECOLI_1552_FE3abcpp | H2O [cytosol] + ATP [cytosol] + fe3 [periplasm] → ADP [cytosol] + Phosphate [cytosol] + H+ [cytosol] + fe3 [cytosol] | several | - | - | -
ijo1366_T_ECOLI_1488_ALAALAtex | alaala [extracellular space] ⇌ alaala [periplasm] | several | - | - | -
ijo1366_T_ECOLI_1489_ALAALAabcpp | H2O [cytosol] + ATP [cytosol] + alaala [periplasm] → ADP [cytosol] + Phosphate [cytosol] + H+ [cytosol] + alaala [cytosol] | several | - | - | -
ijo1366_T_ECOLI_1960_MNLtex | mnl [extracellular space] ⇌ mnl [periplasm] | several | - | - | -
ijo1366_T_ECOLI_1961_MNLptspp | Phosphoenolpyruvate [cytosol] + mnl [periplasm] → Pyruvate [cytosol] + mnl1p [cytosol] | several | - | - | -
ijo1366_T_ECOLI_1661_CO2tex | co2 [extracellular space] ⇌ co2 [periplasm] | several | - | - | -
ijo1366_T_ECOLI_1399_23CUMPtex | 23cump [extracellular space] ⇌ 23cump [periplasm] | several | - | - | -
ijo1366_ECOLI_1498_AGM4Pt2pp_nottransport | H+ [periplasm] + anhgm4p [periplasm] → H+ [cytosol] + anhgm4p [cytosol] | several | - | - | -
ijo1366_T_ECOLI_1694_DCAtex | dca [extracellular space] ⇌ dca [periplasm] | several | - | - | -
ijo1366_ECOLI_1529_FACOAL100t2pp_nottransport | ATP [cytosol] + CoA [cytosol] + H+ [periplasm] + dca [periplasm] → PPi [cytosol] + AMP [cytosol] + H+ [cytosol] + Decanoyl-CoA [cytosol] | several | - | - | -
ijo1366_T_ECOLI_1454_ACGAL1Ptex | acgal1p [extracellular space] ⇌ acgal1p [periplasm] | several | - | - | -
ijo1366_T_ECOLI_1768_G3PCtex | g3pc [extracellular space] ⇌ g3pc [periplasm] | several | - | - | -
ijo1366_T_ECOLI_1559_G3PCabcpp | H2O [cytosol] + ATP [cytosol] + g3pc [periplasm] → ADP [cytosol] + Phosphate [cytosol] + H+ [cytosol] + g3pc [cytosol] | several | - | - | -
ijo1366_T_ECOLI_1500_ARBtex | arab-L [extracellular space] ⇌ arab-L [periplasm] | several | - | - | -
ijo1366_T_ECOLI_1502_ARBt2rpp | H+ [periplasm] + arab-L [periplasm] ⇌ H+ [cytosol] + arab-L [cytosol] | several | - | - | -
ijo1366_T_ECOLI_1499_ARBt3ipp | H+ [periplasm] + arab-L [cytosol] → H+ [cytosol] + arab-L [periplasm] | several | - | - | -
ijo1366_T_ECOLI_1501_ARBabcpp | H2O [cytosol] + ATP [cytosol] + arab-L [periplasm] → ADP [cytosol] + Phosphate [cytosol] + H+ [cytosol] + arab-L [cytosol] | several | - | - | -
T_ECOLI_1503_ARBTNtonex | H+ [periplasm] + arbtn [extracellular space] → H+ [cytosol] + arbtn [periplasm] | several | - | - | -
T_ECOLI_1504_ARBTNabcpp | H2O [cytosol] + ATP [cytosol] + arbtn [periplasm] → ADP [cytosol] + Phosphate [cytosol] + H+ [cytosol] + arbtn [cytosol] | several | - | - | -
ijo1366_T_ECOLI_1449_ACACtex | acac [extracellular space] ⇌ acac [periplasm] | several | - | - | -
ijo1366_T_ECOLI_1450_ACACt2pp | H+ [periplasm] + acac [periplasm] ⇌ H+ [cytosol] + acac [cytosol] | several | - | - | -
ijo1366_T_ECOLI_1601_PA161abcpp | H2O [cytosol] + ATP [cytosol] + 1,2-dihexadec-9-enoyl-sn-glycerol 3-phosphate [cytosol] → ADP [cytosol] + Phosphate [cytosol] + H+ [cytosol] + pa161 [periplasm] | several | - | - | -
ijo1366_T_ECOLI_1518_ASPtex | asp-L [extracellular space] ⇌ asp-L [periplasm] | several | - | - | -
ijo1366_T_ECOLI_1520_ASPt2_3pp | asp-L [periplasm] + 3 H+ [periplasm] → L-Aspartate [cytosol] + 3 H+ [cytosol] | several | - | - | -
ijo1366_ASPt2pp_copy2 | asp-L [periplasm] + H+ [periplasm] ⇌ L-Aspartate [cytosol] + H+ [cytosol] | several | - | - | -
ijo1366_T_ECOLI_1522_ASPt2pp | asp-L [periplasm] + H+ [periplasm] → L-Aspartate [cytosol] + H+ [cytosol] | several | - | - | -
ijo1366_T_ECOLI_1519_ASPt2_2pp | asp-L [periplasm] + 2 H+ [periplasm] → L-Aspartate [cytosol] + 2 H+ [cytosol] | several | - | - | -
ijo1366_T_ECOLI_1521_ASPabcpp | H2O [cytosol] + ATP [cytosol] + asp-L [periplasm] → ADP [cytosol] + Phosphate [cytosol] + L-Aspartate [cytosol] + H+ [cytosol] | several | - | - | -
T_ECOLI_1953_METSOX1tex | metsox-S-L [extracellular space] ⇌ metsox-S-L [periplasm] | several | - | - | -
T_ECOLI_1590_METSOX1abcpp | H2O [cytosol] + ATP [cytosol] + metsox-S-L [periplasm] → ADP [cytosol] + Phosphate [cytosol] + H+ [cytosol] + metsox-S-L [cytosol] | several | - | - | -
ijo1366_T_ECOLI_1620_PGP141abcpp | H2O [cytosol] + ATP [cytosol] + Phosphatidylglycerophosphate (ditetradec-7-enoyl, n-C14:1) [cytosol] → ADP [cytosol] + Phosphate [cytosol] + H+ [cytosol] + pgp141 [periplasm] | several | - | - | -
ijo1366_T_ECOLI_1923_D_LACtex | D-Lactate [extracellular space] ⇌ lac-D [periplasm] | several | - | - | -
ijo1366_T_ECOLI_1850_D_LACt2pp | H+ [periplasm] + lac-D [periplasm] ⇌ H+ [cytosol] + lac-D [cytosol] | several | - | - | -
ijo1366_T_ECOLI_1431_34dhpactex | 34dhpac [extracellular space] ⇌ 34dhpac [periplasm] | several | - | - | -
ijo1366_T_ECOLI_1679_CUtex | cu [extracellular space] ⇌ cu [periplasm] | several | - | - | -
ijo1366_T_ECOLI_1386_12DGR180tipp | 12dgr180 [periplasm] → 1,2-Diacyl-sn-glycerol (dioctadecanoyl, n-C18:0) [cytosol] | several | - | - | -
ijo1366_T_ECOLI_1405_2AGPE140tipp | 2agpe140 [periplasm] → 2-Acyl-sn-glycero-3-phosphoethanolamine (n-C14:0) [cytosol] | several | - | - | -
ijo1366_T_ECOLI_1645_BUTSO3tex | butso3 [extracellular space] ⇌ butso3 [periplasm] | several | - | - | -
ijo1366_T_ECOLI_1523_BUTSO3abcpp | H2O [cytosol] + ATP [cytosol] + butso3 [periplasm] → ADP [cytosol] + Phosphate [cytosol] + H+ [cytosol] + Butanesulfonate [cytosol] | several | - | - | -
ijo1366_T_ECOLI_1716_DUMPtex | dump [extracellular space] ⇌ dump [periplasm] | several | - | - | -
ijo1366_T_ECOLI_1993_OCDCAtexi | ocdca [extracellular space] → ocdca [periplasm] | several | - | - | -
ijo1366_ECOLI_1534_FACOAL180t2pp_nottransport | ATP [cytosol] + CoA [cytosol] + H+ [periplasm] + ocdca [periplasm] → PPi [cytosol] + AMP [cytosol] + H+ [cytosol] + stcoa [cytosol] | several | - | - | -
ijo1366_T_ECOLI_2042_THMDtex | thymd [extracellular space] ⇌ thymd [periplasm] | several | - | - | -
ijo1366_T_ECOLI_1883_THMDt2pp | H+ [periplasm] + thymd [periplasm] → H+ [cytosol] + thymd [cytosol] | several | - | - | -
ijo1366_T_ECOLI_1884_THMDt2rpp | H+ [periplasm] + thymd [periplasm] ⇌ H+ [cytosol] + thymd [cytosol] | several | - | - | -
3-hydroxypropionate transport via diffusion (extracellular to periplasm) | 3-Hydroxypropanoate; C01013 [extracellular space] ⇌ 3-Hydroxypropanoate; C01013 [periplasm] | several | - | - | -
3-hydroxypropionate transport via proton symport (periplasm) | H+ [cytosol] + 3hpp [cytosol] → 3-Hydroxypropanoate; C01013 [periplasm] + H+ [periplasm] | several | - | - | -
5-Methylthio-D-ribose transport via proton diffusion (extracellular to periplasm) | 5-Methylthio-D-ribose; C03089 [extracellular space] ⇌ 5-Methylthio-D-ribose; C03089 [periplasm] | several | - | - | -
5-Methylthio-D-ribose transport via proton symport (periplasm) | H+ [cytosol] + 5mtr [cytosol] → 5-Methylthio-D-ribose; C03089 [periplasm] + H+ [periplasm] | several | - | - | -
Arabinose modified core oligosaccharide lipid A transport via ABC system (periplasm to extracellular) | H2O [cytosol] + ATP [cytosol] + acolipa [periplasm] → ADP [cytosol] + Phosphate [cytosol] + H+ [cytosol] + acolipa [extracellular space] | several | - | - | -
Aerobactin transport via ton system (extracellular) | H+ [periplasm] + Aerobactin [extracellular space] → H+ [cytosol] + Aerobactin [periplasm] | several | - | - | -
Aerobactin transport via ABC system (periplasm) | H2O [cytosol] + ATP [cytosol] + Aerobactin [periplasm] → ADP [cytosol] + Phosphate [cytosol] + H+ [cytosol] + Aerobactin [cytosol] | several | - | - | -
Arbutin transport via diffusion (extracellular to periplasm) | Arbutin; C06186 [extracellular space] → Arbutin; C06186 [periplasm] | several | - | - | -
Arbutin transport via PEP:Pyr PTS (periplasm) | Phosphoenolpyruvate [cytosol] + Arbutin; C06186 [periplasm] → Pyruvate [cytosol] + arbt6p [cytosol] | several | - | - | -
Biotin transport via diffusion (extracellular to periplasm) | Biotin; C00120 [extracellular space] ⇌ Biotin; C00120 [periplasm] | several | - | - | -
Biotin transport via proton symport (periplasm) | H+ [periplasm] + Biotin; C00120 [periplasm] → H+ [cytosol] + btn [cytosol] | several | - | - | -
Chitobiose transport via diffusion (extracellular to periplasm) | N,N'-diacetylchitobiose; C01674 [extracellular space] ⇌ N,N'-diacetylchitobiose; C01674 [periplasm] | several | - | - | -
Chitobiose transport via PEP:Pyr PTS (periplasm) | Phosphoenolpyruvate [cytosol] + N,N'-diacetylchitobiose; C01674 [periplasm] → Pyruvate [cytosol] + Diacetylchitobiose-6-phosphate [cytosol] | several | - | - | -
Chloride (Cl-1) transport via diffusion (extracellular to periplasm) | Chloride; C00698 [extracellular space] ⇌ Chloride; C00698 [periplasm] | several | - | - | -
Chloride transport out via proton antiport (2:1) (periplasm) | H+ [cytosol] + 2 Chloride; C00698 [periplasm] → H+ [periplasm] + 2 cl [cytosol] | several | - | - | -
Core oligosaccharide lipid A diphosphate transport via ABC system (periplasm to extracellular) | H2O [cytosol] + ATP [cytosol] + Core oligosaccharide lipid A diphosphate [periplasm] → ADP [cytosol] + Phosphate [cytosol] + H+ [cytosol] + Core oligosaccharide lipid A diphosphate [extracellular space] | several | - | - | -
Enterobacterial common antigen (x4) core oligosaccharide lipid A transport via ABC system (periplasm to extracellular) | H2O [cytosol] + ATP [cytosol] + eca4colipa [periplasm] → ADP [cytosol] + Phosphate [cytosol] + H+ [cytosol] + eca4colipa [extracellular space] | several | - | - | -
Phosphoethanolamine lipid A transport via ABC system (periplasm to extracellular) | H2O [cytosol] + ATP [cytosol] + enlipa [periplasm] → ADP [cytosol] + Phosphate [cytosol] + H+ [cytosol] + enlipa [extracellular space] | several | - | - | -
Fe(III)hydroxamate unloaded secretion | H+ [periplasm] + fe3hox-un [cytosol] → H+ [cytosol] + fe3hox-un [periplasm] | several | - | - | -
Ferrichrome (minus Fe) secretion (to periplasm) | H+ [periplasm] + fecrm-un [cytosol] → H+ [cytosol] + fecrm-un [periplasm] | several | - | - | -
Ferroxamine (minus Fe3) secretion (to periplasm) | H+ [periplasm] + feoxam-un [cytosol] → H+ [cytosol] + feoxam-un [periplasm] | several | - | - | -
L-galactonate transport via diffusion (extracellular to periplasm) | L-Galactonate; C15930 [extracellular space] ⇌ L-Galactonate; C15930 [periplasm] | several | - | - | -
L-galactonate transport via proton symport (periplasm) | H+ [periplasm] + L-Galactonate; C15930 [periplasm] → H+ [cytosol] + galctn-L [cytosol] | several | - | - | -
L-alanyl-D-glutamate transport via diffusion (extracellular to periplasm) | L-alanine-D-glutamate [extracellular space] ⇌ L-alanine-D-glutamate [periplasm] | several | - | - | -
L-alanyl-D-glutamate transport in via proton symport (periplasm) | H+ [periplasm] + L-alanine-D-glutamate [periplasm] → H+ [cytosol] + L-alanine-D-glutamate [cytosol] | several | - | - | -
L-alanyl-L-glutamate transport via diffusion (extracellular to periplasm) | L-alanine-L-glutamate [extracellular space] ⇌ L-alanine-L-glutamate [periplasm] | several | - | - | -
L-alanyl-L-glutamate transport in via proton symport (periplasm) | H+ [periplasm] + L-alanine-L-glutamate [periplasm] → H+ [cytosol] + L-alanine-L-glutamate [cytosol] | several | - | - | -
Lipoate transport via diffusion (extracellular to periplasm) | Lipoate; C00725 [extracellular space] ⇌ Lipoate; C00725 [periplasm] | several | - | - | -
Lipoate transport via proton symport (periplasm) | H+ [periplasm] + Lipoate; C00725 [periplasm] → H+ [cytosol] + lipoate [cytosol] | several | - | - | -
Methanol transport via diffusion (extracellular to periplasm) | Methanol; C00132 [extracellular space] ⇌ Methanol; C00132 [periplasm] | several | - | - | -
Methanol reversible transport via diffusion (periplasm) | Methanol; C00132 [periplasm] ⇌ meoh [cytosol] | several | - | - | -
L-methionine S-oxide diffusion (extracellular) | metsox_S__L_e; L-Methionine Sulfoxide [extracellular space] ⇌ metsox_S__L_p; L-Methionine Sulfoxide [periplasm] | several | - | - | -
L-methionine S-oxide transport via ABC system (periplasm) | H2O [cytosol] + ATP [cytosol] + metsox_S__L_p; L-Methionine Sulfoxide [periplasm] → ADP [cytosol] + Phosphate [cytosol] + H+ [cytosol] + metsox-S-L [cytosol] | several | - | - | -
Murein polymerizing transglycosylase | 2 uaagmda [cytosol] → 2 H+ [cytosol] + 2 udcpdp [cytosol] + murein5p5p [periplasm] | several | - | - | -
Pyridoxamine transport via diffusion (extracellular) | Pyridoxamine; C00534 [extracellular space] ⇌ Pyridoxamine; C00534 [periplasm] | several | - | - | -
Pyridoxamine import | Pyridoxamine; C00534 [periplasm] → pydam [cytosol] | several | - | - | -
Pyridoxine transport via diffusion (extracellular) | Pyridoxine; C00314 [extracellular space] ⇌ Pyridoxine; C00314 [periplasm] | several | - | - | -
Pyridoxine import | Pyridoxine; C00314 [periplasm] → pydxn [cytosol] | several | - | - | -
Pyridoxal transport via diffusion (extracellular) | Pyridoxal; C00250 [extracellular space] ⇌ Pyridoxal; C00250 [periplasm] | several | - | - | -
Pyridoxal import | Pyridoxal; C00250 [periplasm] → pydx [cytosol] | several | - | - | -
Quinate transport via diffusion (extracellular to periplasm) | Quinate; C00296 [extracellular space] ⇌ Quinate; C00296 [periplasm] | several | - | - | -
Quinate transport (periplasm) | Quinate; C00296 [periplasm] ⇌ quin [cytosol] | several | - | - | -
D-tartrate transport via diffusion (extracellular to periplasm) | D-tartrate; C02107 [extracellular space] ⇌ D-tartrate; C02107 [periplasm] | several | - | - | -
D-tartrate transport via proton symport (3 H) (periplasm) | 3 H+ [periplasm] + D-tartrate; C02107 [periplasm] → 3 H+ [cytosol] + tartr-D [cytosol] | several | - | - | -
ijo1366_T_ECOLI_1526_CD2abcpp | H2O [cytosol] + ATP [cytosol] + cd2 [cytosol] → ADP [cytosol] + Phosphate [cytosol] + H+ [cytosol] + cd2 [periplasm] | several | - | - | -
ijo1366_T_ECOLI_1653_CD2tpp | cd2 [periplasm] → cd2 [cytosol] | several | - | - | -
ijo1366_T_ECOLI_1651_CD2t3pp | H+ [periplasm] + cd2 [cytosol] → H+ [cytosol] + cd2 [periplasm] | several | - | - | -
ijo1366_T_ECOLI_1672_CRNt8pp | crn [periplasm] + crn-D [cytosol] → crn [cytosol] + crn-D [periplasm] | several | - | - | -
ijo1366_T_ECOLI_1542_CRNDabcpp | H2O [cytosol] + ATP [cytosol] + crn-D [periplasm] → ADP [cytosol] + Phosphate [cytosol] + H+ [cytosol] + crn-D [cytosol] | several | - | - | -
ijo1366_T_ECOLI_1670_CRNDt2rpp | H+ [periplasm] + crn-D [periplasm] ⇌ H+ [cytosol] + crn-D [cytosol] | several | - | - | -
Chloramphenicol transport via diffusion (extracellular to periplasm) | Chloramphenicol; C00918 [extracellular space] ⇌ Chloramphenicol; C00918 [periplasm] | several | - | - | -
Chloramphenicol transport via TolC system | H+ [periplasm] + Chloramphenicol; C00918 [periplasm] → H+ [cytosol] + Chloramphenicol; C00918 [extracellular space] | several | - | - | -
Doxorubicin transport via diffusion (extracellular to periplasm) | Doxorubicin; C01661 [extracellular space] ⇌ Doxorubicin; C01661 [periplasm] | several | - | - | -
Doxorubicin transport via TolC system | H+ [periplasm] + Doxorubicin; C01661 [periplasm] → H+ [cytosol] + Doxorubicin; C01661 [extracellular space] | several | - | - | -
Fusidic acid transport via diffusion (extracellular to periplasm) | Fusidic acid; C06694 [extracellular space] ⇌ Fusidic acid; C06694 [periplasm] | several | - | - | -
Fusidic acid transport via TolC system | H+ [periplasm] + Fusidic acid; C06694 [periplasm] → H+ [cytosol] + Fusidic acid; C06694 [extracellular space] | several | - | - | -
Minocycline transport via diffusion (extracellular to periplasm) | Minocycline; C07225 [extracellular space] ⇌ Minocycline; C07225 [periplasm] | several | - | - | -
Minocycline transport via TolC system | H+ [periplasm] + Minocycline; C07225 [periplasm] → H+ [cytosol] + Minocycline; C07225 [extracellular space] | several | - | - | -
Novobiocin transport via diffusion (extracellular to periplasm) | Novobiocin; C05080 [extracellular space] ⇌ Novobiocin; C05080 [periplasm] | several | - | - | -
Novobiocin transport via TolC system | H+ [periplasm] + Novobiocin; C05080 [periplasm] → H+ [cytosol] + Novobiocin; C05080 [extracellular space] | several | - | - | -
Rifampin transport via diffusion (extracellular to periplasm) | Rifampin; C06688 [extracellular space] ⇌ Rifampin; C06688 [periplasm] | several | - | - | -
Rifampin transport via TolC system | H+ [periplasm] + Rifampin; C06688 [periplasm] → H+ [cytosol] + Rifampin; C06688 [extracellular space] | several | - | - | -
Tetracycline transport via diffusion (extracellular to periplasm) | Tetracycline; C06570 [extracellular space] ⇌ Tetracycline; C06570 [periplasm] | several | - | - | -
Tetracycline transport via TolC system | H+ [periplasm] + Tetracycline; C06570 [periplasm] → H+ [cytosol] + Tetracycline; C06570 [extracellular space] | several | - | - | -

Subsystem: Transport